Cardiolipin Biosynthesis CL(a-13:0/a-13:0/21:0/22:0) (SMP0349873)

Organism: Homo sapiens
Category: Metabolite Pathway / Metabolic

Reactions among these elements:
1. Dihydroxyacetone phosphate + NADH => Glycerol 3-phosphate + NAD; enzyme: Glycerol-3-phosphate dehydrogenase [NAD(+)], cytoplasmic (GPD1)
2. Anteisotridecanoyl-CoA + Glycerol 3-phosphate => Coenzyme A + LysoPA(a-13:0/0:0); enzyme: Glycerol-3-phosphate acyltransferase (GPAM)
3. LysoPA(a-13:0/0:0) + Anteisotridecanoyl-CoA => PA(a-13:0/a-13:0) + Coenzyme A; enzyme: 1-Acyl-sn-glycerol-3-phosphate acyltransferase epsilon (AGPAT5)
4. Cytidine triphosphate + PA(a-13:0/a-13:0) => Pyrophosphate + CDP-DG(a-13:0/a-13:0); enzyme: Phosphatidate cytidylyltransferase 2 (CDS2)
5. CDP-DG(a-13:0/a-13:0) + Glycerol 3-phosphate => PGP(a-13:0/a-13:0) + Cytidine monophosphate; enzyme: CDP-diacylglycerol--glycerol-3-phosphate 3-phosphatidyltransferase, mitochondrial (PGS1)

Proteins:
Glycerol-3-phosphate dehydrogenase [NAD(+)], cytoplasmic (GPD1, P21695); 1-Acyl-sn-glycerol-3-phosphate acyltransferase epsilon (AGPAT5, Q9NUQ2); Phosphatidate cytidylyltransferase 2 (CDS2, O95674); CDP-diacylglycerol--glycerol-3-phosphate 3-phosphatidyltransferase, mitochondrial (PGS1, Q32NB8); Phosphatidylglycerophosphatase and protein-tyrosine phosphatase 1 (PTPMT1, Q8WUK0); Cardiolipin synthase (CRLS1, Q9UJA2); Glycerol-3-phosphate acyltransferase

Genes in the diagram:
GPAM

Metabolites:
Anteisotridecanoyl-CoA; CDP-DG(a-13:0/a-13:0); Coenzyme A; Cytidine monophosphate; Cytidine triphosphate; Dihydroxyacetone phosphate; Glycerol 3-phosphate; Hydrogen Ion; LysoPA(a-13:0/0:0); NAD; NADH; PA(a-13:0/a-13:0); PG(16:0/16:0); PGP(a-13:0/a-13:0); Phosphate; Pyrophosphate; Water

Summary:
Cardiolipin (CL) is an important component of the inner mitochondrial membrane where it constitutes about 20% of the total lipid composition. It is essential for the optimal function of numerous enzymes that are involved in mitochondrial energy metabolism (Wikipedia). Cardiolipin biosynthesis occurs mainly in the mitochondria, but there also exists an alternative synthesis route for CDP-diacylglycerol that takes place in the endoplasmic reticulum. This second route may supplement this pathway. All membrane-localized enzymes are coloured dark green in the image. First, dihydroxyacetone phosphate (or glycerone phosphate) from glycolysis is used by the cytosolic enzyme glycerol-3-phosphate dehydrogenase [NAD(+)] to synthesize sn-glycerol 3-phosphate. Second, the mitochondrial outer membrane enzyme glycerol-3-phosphate acyltransferase esterifies an acyl-group to the sn-1 position of sn-glycerol 3-phosphate to form 1-acyl-sn-glycerol 3-phosphate (lysophosphatidic acid or LPA). Third, the enzyme 1-acyl-sn-glycerol-3-phosphate acyltransferase converts LPA into phosphatidic acid (PA or 1,2-diacyl-sn-glycerol 3-phosphate) by esterifying an acyl-group to the sn-2 position of the glycerol backbone. PA is then transferred to the inner mitochondrial membrane to continue cardiolipin synthesis. Fourth, magnesium-dependent phosphatidate cytidylyltransferase catalyzes the conversion of PA into CDP-diacylglycerol. Fifth, CDP-diacylglycerol--glycerol-3-phosphate 3-phosphatidyltransferase synthesizes phosphatidylglycerophosphate (PGP). Sixth, phosphatidylglycerophosphatase and protein-tyrosine phosphatase dephosphorylates PGP to form phosphatidylglycerol (PG). Last, cardiolipin synthase catalyzes the synthesis of cardiolipin by transferring a phosphatidyl group from a second CDP-diacylglycerol to PG. It requires a divalent metal cation cofactor.

References:
PMID 16678169, PMID 21173190, PMID 22409430, PMID 18238778, PMID 16460752, PMID 24549054, PMID 7772607, PMID 14702039, PMID 17974005